Vitamin B6 metabolism in Escherichia coli KTE91
Subsystem of AGORA2 Escherichia coli KTE91, a genome-scale metabolic model of Escherichia coli KTE91, version 2.01. It holds 15 reactions and 18 genes.

- D-Erythrose 4-phosphate + H2O + NAD+ ⇌ 4-Phospho-D-erythronate + 2 H+ + NADH in the cytosol. Erythrose 4-phosphate dehydrogenase (EC 1.2.1.72), encoded by 1182694.3.1417.peg.
- 4-Phospho-D-erythronate + NAD+ ⇌ H+ + NADH + 2-Oxo-3-hydroxy-4-phosphobutanoate in the cytosol. Erythronate 4-phosphate (4per) dehydrogenase (EC 1.1.1.290), encoded by 1182694.3.2432_3.peg.
- L-glutamate + 2-Oxo-3-hydroxy-4-phosphobutanoate ⇌ 2-Oxoglutarate + O-Phospho-4-hydroxy-L-threonine in the cytosol. O-Phospho-4-hydroxy-L-threonine:2-oxoglutarate aminotransferase (EC 2.6.1.52), encoded by 1182694.3.944.peg.
- H2O + O-Phospho-4-hydroxy-L-threonine → 4-Hydroxy-L-threonine + phosphate in the cytosol. 4-Hydroxy-L-threonine synthase (EC 4.2.3.1), encoded by WP_000781063.1 or A1WA_RS00950.
- NAD+ + O-Phospho-4-hydroxy-L-threonine ⇌ 2-Amino-3-oxo-4-phosphonooxybutyrate + H+ + NADH in the cytosol. NAD-dependent threonine 4-phosphate dehydrogenase (EC 1.1.1.262), encoded by 1182694.3.4753_6.peg.
- 2-Amino-3-oxo-4-phosphonooxybutyrate + H+ → 3-Amino-2-oxopropyl phosphate + CO2 in the cytosol. 4-hydroxythreonine-4-phosphate dehydrogenase (EC 1.1.1.262), encoded by A1WA_RS00720.
- 3-Amino-2-oxopropyl phosphate + 1-deoxy-D-xylulose 5-phosphate → 2 H2O + H+ + Pyridoxine 5-phosphate + phosphate in the cytosol. pyridoxine 5-phosphate synthase (EC 2.6.99.2), encoded by 1182694.3.2711.peg.
- O2 + Pyridoxine 5-phosphate → Hydrogen peroxide + Pyridoxal 5-phosphate in the cytosol. Pyridoxine 5-Phosphate Oxidase (EC 1.4.3.5), encoded by 1182694.3.1632.peg.
- H2O + Pyridoxal 5-phosphate → phosphate + Pyridoxal in the cytosol. Pyridoxal 5-Phosphate Phosphatase (EC 3.1.3.74), encoded by 1182694.3.750_16.peg.
- ATP + Pyridoxal → ADP + H+ + Pyridoxal 5-phosphate in the cytosol. Pyridoxal Kinase (EC 2.7.1.35), encoded by 1182694.3.1630_11.peg or 1182694.3.2559_11.peg.
- NAD+ + Pyridoxine 5-phosphate → H+ + NADH + Pyridoxal 5-phosphate in the cytosol. pyridoxine 5-phosphate oxidase (anaerboic (EC 1.4.3.5), no gene assigned.
- NAD+ + O-Phospho-4-hydroxy-L-threonine ⇌ 3-Amino-2-oxopropyl phosphate + CO2 + NADH in the cytosol. 4-(phosphonooxy)threonine:NAD oxidoreductase, encoded by A1WA_RS00720.
- ATP + Pyridoxamine → ADP + H+ + Pyridoxamine 5-phosphate in the cytosol. Pyridoxamine Kinase (EC 2.7.1.35), encoded by (A1WA_RS10980 or A1WA_RS15420 or WP_000789751.1) or (A1WA_RS00955 or WP_000241649.1).
- H2O + O2 + Pyridoxamine 5-phosphate → Hydrogen peroxide + Ammonium + Pyridoxal 5-phosphate in the cytosol. Pyridoxamine 5-Phosphate Oxidase (EC 1.4.3.5), encoded by A1WA_RS15410.
- ATP + Pyridoxine → ADP + H+ + Pyridoxine 5-phosphate in the cytosol. Pyridoxine Kinase (EC 2.7.1.35), encoded by (A1WA_RS10980 or WP_000789751.1 or A1WA_RS15420) or (A1WA_RS00955 or WP_000241649.1).

Genes: WP_000781063.1, A1WA_RS00950, A1WA_RS00720, 1182694.3.1417.peg, 1182694.3.944.peg, 1182694.3.1632.peg, 1182694.3.2711.peg, 1182694.3.2432_3.peg, 1182694.3.4753_6.peg, A1WA_RS15410, A1WA_RS10980, A1WA_RS15420, WP_000789751.1, A1WA_RS00955, WP_000241649.1, 1182694.3.1630_11.peg, 1182694.3.2559_11.peg, 1182694.3.750_16.peg